Cutibacterium_4 (cgj-tang/MAMBO_MCMC_run): Vitamin B6 metabolism
Organism: an organism or community that the file does not name
5 reactions and 5 genes.
The model file names no subsystems; reactions are grouped by the subsystem or pathway that their identifiers have in BiGG, VMH, KEGG or MetaCyc, so a group may be only a fragment of its pathway.

reaction | equation | compartment | EC | gene rule | PMID
rxn03446_c0: O-Phospho-4-hydroxy-L-threonine phospho-lyase (adding water) | H2O + 4-(Phosphonooxy)-threonine => Phosphate + H+ + 4-Hydroxy-L-threonine | cytosol_0 | 4.2.3.1 | kb|g.2938.peg.1172 | -
rxn05144_c0: rxn05144 | L-Glutamine + Glyceraldehyde3-phosphate + D-Ribulose5-phosphate => 3 H2O + Phosphate + Pyridoxal phosphate + L-Glutamate + 2 H+ | cytosol_0 | - | (kb|g.2938.peg.1769) or (kb|g.2938.peg.1916) | -
rxn03445_c0: O-Phospho-4-hydroxy-L-threonine:2-oxoglutarate aminotransferase | 2-Oxoglutarate + 4-(Phosphonooxy)-threonine <=> L-Glutamate + 2-Oxo-3-hydroxy-4-phosphobutanoate | cytosol_0 | 2.6.1.52 | kb|g.2938.peg.129 | -
rxn01331_c0: D-erythrose 4-phosphate:NAD+ oxidoreductase | H2O + NAD + D-Erythrose4-phosphate => NADH + 2 H+ + 4-Phosphoerythronate | cytosol_0 | 1.2.1.72 | kb|g.2938.peg.1780 | -
rxn05116_c0: rxn05116 | H+ + 2-Amino-3-oxo-4-phosphonooxybutyrate => CO2 + 3-Amino-2-oxopropyl phosphate | cytosol_0 | - | unknown gene | -

Genes: kb|g.2938.peg.1172, kb|g.2938.peg.1769, kb|g.2938.peg.1916, kb|g.2938.peg.1780, kb|g.2938.peg.129